reconB (resendislab/Modeling_Heterogeneity_Cancer_Metabolism_MICOM): Pyrimidine synthesis
Organism: Homo sapiens
9 reactions and 4 genes.

1. carbamoyl-phosphate synthase (glutamine-hydrolysing), EC 6.3.5.5
   H2O + 2 ATP(4-) + hydrogencarbonate + L-glutamine => 2 ADP(3-) + 2 H+ + phosphate + L-glutamate(1-) + carbamoyl phosphate(2-)  (cytoplasm)
   Genes: CAD

2. aspartate carbamoyltransferase (reversible), EC 2.1.3.2
   L-aspartate(1-) + carbamoyl phosphate(2-) <=> H+ + phosphate + N-carbamoyl-L-aspartate(2-)  (cytoplasm)
   Genes: CAD
   Evidence: PMID 2565865, 8619816

3. dihydroorotase, EC 3.5.2.3
   H2O + (S)-dihydroorotate <=> H+ + N-carbamoyl-L-aspartate(2-)  (cytoplasm)
   Genes: CAD
   Evidence: PMID 2565865, 8619816

4. orotidine-5-phosphate decarboxylase, EC 4.1.1.23
   H+ + orotidine 5'-phosphate(3-) => CO2 + UMP(2-)  (cytoplasm)
   Genes: UMPS
   Evidence: PMID 3279416, 6574608, 6893554, 9042911

5. orotate phosphoribosyltransferase, EC 2.4.2.10
   diphosphate(3-) + orotidine 5'-phosphate(3-) <=> 5-O-phosphonato-alpha-D-ribofuranosyl diphosphate(5-) + orotate  (cytoplasm)
   Genes: UMPS
   Evidence: PMID 3279416, 6574608, 6893554, 9042911

6. RE0452, EC 2.7.4.9
   dATP(4-) + dTMP(2-) <=> dADP(3-) + dTDP(3-)  (mitochondrion)
   Evidence: PMID 8024690

7. RE1530, EC 2.7.1.21
   dGTP + 2'-deoxyuridine <=> H+ + dGDP(2-) + dUMP(2-)  (cytoplasm)
   Evidence: PMID 11812127

8. RE2954, EC 2.7.1.40
   H+ + phosphoenolpyruvate + dTDP(3-) <=> pyruvate + dTTP(4-)  (cytoplasm)
   Genes: PKM
   Evidence: PMID 10585400, 8967971

9. dihydoorotic acid dehydrogenase (quinone10), EC 1.3.3.1
   coenzyme Q10 [mitochondrion] + (S)-dihydroorotate [cytoplasm] => ubiquinol-10 [mitochondrion] + orotate [cytoplasm]
   Genes: DHODH
   Evidence: PMID 10727948, 9693067
   Note: _06-15-05 - EC 1.3.3.1 IT based on Bader et al, 1998, Prot. Expr. Purif,., 13,414-422 (I guess it is ubiquinone but i am not sure ) (needs FMN as cofactor) v(enzyme is located in inner-membrane of mitochondria, reaction take place in cytosol (Fig. 8 Rawls et al PMID: 10727948 )